# Metabolic pathways - Xanthomonas vasicola pv. vasculorum (part 4 of 8)
KEGG pathway xva01100
Organism: Xanthomonas vasicola pv. vasculorum (Prokaryotes > Bacteria > other Gammaproteobacteria > Xanthomonas)
The steps and any description are KEGG's general ones. This genome's genes are matched to them by orthology.

UDP-MurNAc biosynthesis, anhMurNAc => UDP-MurNAc (module M00996, complete in this genome)
(4) N-Acetylmuramic acid alpha-1-phosphate <=> UDP-N-acetylmuramate. N-Acetylmuramic acid alpha-1-phosphate + UTP <=> UDP-N-acetylmuramate + Diphosphate (R11025, EC 2.7.7.99). Catalysed by N-acetyl-alpha-D-muramate 1-phosphate uridylyltransferase: C7V42_15080.

Phenylalanine biosynthesis, chorismate => phenylpyruvate => phenylalanine (module M00024, complete in this genome)
(1) Chorismate <=> Prephenate (R01715, EC 5.4.99.5). Catalysed by chorismate mutase: C7V42_18690; chorismate mutase / prephenate dehydratase: C7V42_08870.
(2) Prephenate <=> Phenylpyruvate. Prephenate <=> Phenylpyruvate + H2O + CO2 (R01373, EC 4.2.1.51, 4.2.1.91). Catalysed by cyclohexadienyl dehydratase: C7V42_03195; chorismate mutase / prephenate dehydratase: C7V42_08870.
(3) Phenylpyruvate <=> L-Phenylalanine. L-Phenylalanine + 2-Oxoglutarate <=> Phenylpyruvate + L-Glutamate (R00694, EC 2.6.1.57, 2.6.1.9). Catalysed by histidinol-phosphate aminotransferase: C7V42_08745, C7V42_12825, C7V42_17635; aromatic-amino-acid transaminase: C7V42_00395.

Proline biosynthesis, glutamate => proline (module M00015, complete in this genome)
(1) L-Glutamate <=> L-Glutamyl 5-phosphate. ATP + L-Glutamate <=> ADP + L-Glutamyl 5-phosphate (R00239, EC 2.7.2.11). Catalysed by glutamate 5-kinase: proB (C7V42_10435).
(2) L-Glutamyl 5-phosphate <=> L-Glutamate 5-semialdehyde. L-Glutamate 5-semialdehyde + Orthophosphate + NADP+ <=> L-Glutamyl 5-phosphate + NADPH + H+ (R03313, EC 1.2.1.41). Catalysed by glutamate-5-semialdehyde dehydrogenase: C7V42_10440.
(3) L-Glutamate 5-semialdehyde <=> (S)-1-Pyrroline-5-carboxylate. L-Glutamate 5-semialdehyde <=> (S)-1-Pyrroline-5-carboxylate + H2O (R03314). Non-enzymatic.
(4) (S)-1-Pyrroline-5-carboxylate <=> L-Proline. L-Proline + NADP+ <=> (S)-1-Pyrroline-5-carboxylate + NADPH + H+ (R01251, EC 1.5.1.2). Catalysed by pyrroline-5-carboxylate reductase: C7V42_14935.

UDP-Glc biosynthesis, Glc => UDP-Glc (module M00549, complete in this genome)
(1) alpha-D-Glucose <=> alpha-D-Glucose 6-phosphate. Reaction R01786 (C7V42_11155, C7V42_15645, C7V42_15965), as in step 1 of module M00001.
(2) alpha-D-Glucose 6-phosphate <=> D-Glucose 1-phosphate. D-Glucose 1-phosphate <=> alpha-D-Glucose 6-phosphate (R00959, EC 5.4.2.2). Catalysed by phosphomannomutase / phosphoglucomutase: C7V42_18355, C7V42_20120.
(3) D-Glucose 1-phosphate <=> UDP-glucose. UTP + D-Glucose 1-phosphate <=> Diphosphate + UDP-glucose (R00289, EC 2.7.7.9). Catalysed by UTP--glucose-1-phosphate uridylyltransferase: galU (C7V42_10710).

Phosphatidylethanolamine (PE) biosynthesis, PA => PS => PE (module M00093, complete in this genome)
(1) Phosphatidate <=> CDP-diacylglycerol. CTP + Phosphatidate <=> Diphosphate + CDP-diacylglycerol (R01799, EC 2.7.7.41). Catalysed by phosphatidate cytidylyltransferase: C7V42_07695.
(2) CDP-diacylglycerol <=> Phosphatidylserine. CDP-diacylglycerol + L-Serine <=> CMP + Phosphatidylserine (R01800, EC 2.7.8.8). Catalysed by CDP-diacylglycerol---serine O-phosphatidyltransferase: C7V42_11025, pssA (C7V42_18275).
(3) Phosphatidylserine <=> Phosphatidylethanolamine. Phosphatidylserine <=> Phosphatidylethanolamine + CO2 (R02055, EC 4.1.1.65). Catalysed by phosphatidylserine decarboxylase: psd (C7V42_13900).

GDP-Man biosynthesis, Fru-6P => GDP-Man (module M01000, complete in this genome)
(1) D-Fructose 6-phosphate <=> D-Mannose 6-phosphate. D-Mannose 6-phosphate <=> D-Fructose 6-phosphate (R00772, EC 5.3.1.8). Catalysed by mannose-1-phosphate guanylyltransferase / mannose-6-phosphate isomerase: C7V42_18360.
(2) D-Mannose 6-phosphate <=> D-Mannose 1-phosphate (R01818, EC 5.4.2.8). Catalysed by phosphomannomutase / phosphoglucomutase: C7V42_18355, C7V42_20120.
(3) D-Mannose 1-phosphate <=> GDP-mannose. GTP + D-Mannose 1-phosphate <=> Diphosphate + GDP-mannose (R00885, EC 2.7.7.13). Catalysed by mannose-1-phosphate guanylyltransferase / mannose-6-phosphate isomerase: C7V42_18360.

GDP-D-Rha biosynthesis, GDP-Man => GDP-D-Rha (module M01018, complete in this genome)
(1) GDP-mannose <=> GDP-4-dehydro-6-deoxy-D-mannose. GDP-mannose <=> GDP-4-dehydro-6-deoxy-D-mannose + H2O (R00888, EC 4.2.1.47). Catalysed by GDPmannose 4,6-dehydratase: gmd (C7V42_18450).
(2) GDP-4-dehydro-6-deoxy-D-mannose <=> GDP-6-deoxy-D-mannose. GDP-6-deoxy-D-mannose + NAD+ <=> GDP-4-dehydro-6-deoxy-D-mannose + NADH + H+ (R03397, EC 1.1.1.281). Catalysed by GDP-4-dehydro-6-deoxy-D-mannose reductase: C7V42_18455. Alternatively: GDP-6-deoxy-D-mannose + NADP+ <=> GDP-4-dehydro-6-deoxy-D-mannose + NADPH + H+ (R03399, EC 1.1.1.281). Catalysed by GDP-4-dehydro-6-deoxy-D-mannose reductase: C7V42_18455.

Cysteine biosynthesis, homocysteine + serine => cysteine (module M00338, complete in this genome)
(1) L-Serine + L-Homocysteine <=> L-Cystathionine. L-Serine + L-Homocysteine <=> L-Cystathionine + H2O (R01290, EC 4.2.1.22). Catalysed by cystathionine beta-synthase: C7V42_18485.
(2) L-Cystathionine <=> L-Cysteine. L-Cystathionine + H2O <=> L-Cysteine + Ammonia + 2-Oxobutanoate (R01001, EC 4.4.1.1). Catalysed by cystathionine gamma-lyase: C7V42_18480.

Glutathione biosynthesis, glutamate => glutathione (module M00118, complete in this genome)
(1) L-Glutamate <=> gamma-L-Glutamyl-L-cysteine. ATP + L-Glutamate + L-Cysteine <=> ADP + Orthophosphate + gamma-L-Glutamyl-L-cysteine (R00894, EC 6.3.2.2). Catalysed by glutamate---cysteine ligase: C7V42_18220.
(2) gamma-L-Glutamyl-L-cysteine <=> Glutathione. ATP + gamma-L-Glutamyl-L-cysteine + Glycine <=> ADP + Orthophosphate + Glutathione (R00497, EC 6.3.2.3). Catalysed by glutathione synthase: gshB (C7V42_15865).

Proline degradation, proline => glutamate (module M00970, complete in this genome)
(1) L-Proline <=> (S)-1-Pyrroline-5-carboxylate. L-Proline + Quinone <=> (S)-1-Pyrroline-5-carboxylate + Hydroquinone (R01253, EC 1.5.5.2). Catalysed by RHH-type transcriptional regulator, proline utilization regulon repressor / proline dehydrogenase / delta 1-pyrroline-5-carboxylate dehydrogenase: C7V42_20005.
(2) (S)-1-Pyrroline-5-carboxylate <=> L-Glutamate 5-semialdehyde. L-Glutamate 5-semialdehyde <=> (S)-1-Pyrroline-5-carboxylate + H2O (R03314). Non-enzymatic.
(3) L-Glutamate 5-semialdehyde <=> L-Glutamate. L-Glutamate 5-semialdehyde + NADP+ + H2O <=> L-Glutamate + NADPH + H+ (R13148, EC 1.2.1.88). Catalysed by RHH-type transcriptional regulator, proline utilization regulon repressor / proline dehydrogenase / delta 1-pyrroline-5-carboxylate dehydrogenase: C7V42_20005.

UDP-GlcA/GalA biosynthesis, UDP-Glc => UDP-GlcA => UDP-GalA (module M00999, complete in this genome)
(1) UDP-glucose <=> UDP-glucuronate. UDP-glucose + H2O + 2 NAD+ <=> UDP-glucuronate + 2 NADH + 2 H+ (R00286, EC 1.1.1.22). Catalysed by UDPglucose 6-dehydrogenase: C7V42_08400.
(2) UDP-glucuronate <=> UDP-D-galacturonate (R01385, EC 5.1.3.6). Catalysed by UDP-glucuronate 4-epimerase: C7V42_20100.

UDP-Galf biosynthesis, UDP-Glc => UDP-Galf (module M01004, complete in this genome)
(1) UDP-glucose <=> UDP-alpha-D-galactose (R00291, EC 5.1.3.2). Catalysed by UDP-glucose 4-epimerase: galE (C7V42_19205).
(2) UDP-alpha-D-galactose <=> UDP-alpha-D-galactofuranose (R00505, EC 5.4.99.9). Catalysed by UDP-galactopyranose mutase: glf (C7V42_19215).

Reductive pentose phosphate cycle (Calvin cycle) (module M00165, partly present)
(1) CO2 + D-Ribulose 1,5-bisphosphate <=> 3-Phospho-D-glycerate. Reaction R00024. No gene is listed for this step.
(2) 3-Phospho-D-glycerate <=> 3-Phospho-D-glyceroyl phosphate. Reaction R01512 (pgk), as in step 7 of module M00001.
(3) 3-Phospho-D-glyceroyl phosphate <=> D-Glyceraldehyde 3-phosphate. Reaction R01061 (gap), as in step 6 of module M00001.
(4) D-Glyceraldehyde 3-phosphate <=> Glycerone phosphate. Reaction R01015 (C7V42_13765), as in step 5 of module M00001.
(5) D-Glyceraldehyde 3-phosphate + Glycerone phosphate <=> D-Fructose 1,6-bisphosphate. Reaction R01068 (C7V42_17220), as in step 4 of module M00001.
(6) D-Fructose 1,6-bisphosphate <=> D-Fructose 6-phosphate. D-Fructose 1,6-bisphosphate + H2O <=> D-Fructose 6-phosphate + Orthophosphate (R00762, EC 3.1.3.11). Catalysed by fructose-1,6-bisphosphatase I: C7V42_00370.
(7) D-Fructose 6-phosphate + D-Glyceraldehyde 3-phosphate <=> D-Erythrose 4-phosphate + D-Xylulose 5-phosphate. Reaction R01067 (tkt), as in step 8 of module M00004.
(8) D-Erythrose 4-phosphate + Glycerone phosphate <=> Sedoheptulose 1,7-bisphosphate. Sedoheptulose 1,7-bisphosphate <=> Glycerone phosphate + D-Erythrose 4-phosphate (R01829, EC 4.1.2.13). Catalysed by fructose-bisphosphate aldolase, class I: C7V42_17220.
(9) From the product of step 7: D-Erythrose 4-phosphate + D-Fructose 6-phosphate <=> Sedoheptulose 7-phosphate + D-Glyceraldehyde 3-phosphate. Reaction R08575 (C7V42_04890), as in step 7 of module M00004.
(10) From the product of step 8: Sedoheptulose 1,7-bisphosphate <=> Sedoheptulose 7-phosphate. Reaction R01845. No gene is listed for this step.
(11) Sedoheptulose 7-phosphate + D-Glyceraldehyde 3-phosphate <=> D-Ribose 5-phosphate + D-Xylulose 5-phosphate. Reaction R01641 (tkt), as in step 6 of module M00004.
(12) D-Ribose 5-phosphate <=> D-Ribulose 5-phosphate. Reaction R01056 (C7V42_17575, C7V42_00630), as in step 5 of module M00004.
(13) From the product of step 11: D-Xylulose 5-phosphate <=> D-Ribulose 5-phosphate. Reaction R01529 (C7V42_02465), as in step 4 of module M00004.
(14) D-Ribulose 5-phosphate <=> D-Ribulose 1,5-bisphosphate. Reaction R01523. No gene is listed for this step.

KDO2-lipid A biosynthesis, Raetz pathway, LpxL-LpxM type (module M00060, partly present)
(1) UDP-N-acetyl-alpha-D-glucosamine <=> UDP-3-O-(3-hydroxytetradecanoyl)-N-acetylglucosamine. (3R)-3-Hydroxytetradecanoyl-[acyl-carrier protein] + UDP-N-acetyl-alpha-D-glucosamine <=> Acyl-carrier protein + UDP-3-O-(3-hydroxytetradecanoyl)-N-acetylglucosamine (R04567, EC 2.3.1.129). Catalysed by UDP-N-acetylglucosamine acyltransferase: C7V42_07660.
(2) UDP-3-O-(3-hydroxytetradecanoyl)-N-acetylglucosamine <=> UDP-3-O-(3-hydroxytetradecanoyl)-D-glucosamine. UDP-3-O-(3-hydroxytetradecanoyl)-N-acetylglucosamine + H2O <=> UDP-3-O-(3-hydroxytetradecanoyl)-D-glucosamine + Acetate (R04587, EC 3.5.1.108). Catalysed by UDP-3-O-[3-hydroxymyristoyl] N-acetylglucosamine deacetylase: C7V42_04370.
(3) UDP-3-O-(3-hydroxytetradecanoyl)-D-glucosamine <=> UDP-2,3-bis(3-hydroxytetradecanoyl)glucosamine. UDP-3-O-(3-hydroxytetradecanoyl)-D-glucosamine + (3R)-3-Hydroxytetradecanoyl-[acyl-carrier protein] <=> UDP-2,3-bis(3-hydroxytetradecanoyl)glucosamine + Acyl-carrier protein (R04550, EC 2.3.1.191). Catalysed by UDP-3-O-[3-hydroxymyristoyl] glucosamine N-acyltransferase: lpxD (C7V42_07670).
(4) UDP-2,3-bis(3-hydroxytetradecanoyl)glucosamine <=> Lipid X. UDP-2,3-bis(3-hydroxytetradecanoyl)glucosamine + H2O <=> UMP + Lipid X (R04549, EC 3.6.1.54). Catalysed by UDP-2,3-diacylglucosamine hydrolase: lpxH (C7V42_05595).
(5) UDP-2,3-bis(3-hydroxytetradecanoyl)glucosamine + Lipid X <=> Lipid A disaccharide. UDP-2,3-bis(3-hydroxytetradecanoyl)glucosamine + Lipid X <=> UDP + Lipid A disaccharide (R04606, EC 2.4.1.182). Catalysed by lipid-A-disaccharide synthase: C7V42_07655.
(6) Lipid A disaccharide <=> 2,3,2'3'-Tetrakis(3-hydroxytetradecanoyl)-D-glucosaminyl-1,6-beta-D-glucosamine 1,4'-bisphosphate. ATP + Lipid A disaccharide <=> ADP + 2,3,2'3'-Tetrakis(3-hydroxytetradecanoyl)-D-glucosaminyl-1,6-beta-D-glucosamine 1,4'-bisphosphate (R04657, EC 2.7.1.130). Catalysed by tetraacyldisaccharide 4'-kinase: C7V42_11255.
(7) 2,3,2'3'-Tetrakis(3-hydroxytetradecanoyl)-D-glucosaminyl-1,6-beta-D-glucosamine 1,4'-bisphosphate <=> 3-Deoxy-D-manno-octulosonyl-lipid IV(A). 2,3,2'3'-Tetrakis(3-hydroxytetradecanoyl)-D-glucosaminyl-1,6-beta-D-glucosamine 1,4'-bisphosphate + CMP-3-deoxy-D-manno-octulosonate <=> 3-Deoxy-D-manno-octulosonyl-lipid IV(A) + CMP (R04658, EC 2.4.99.12). Catalysed by 3-deoxy-D-manno-octulosonic-acid transferase: C7V42_17865.
(8) 3-Deoxy-D-manno-octulosonyl-lipid IV(A) <=> KDO2-lipid IVA. 3-Deoxy-D-manno-octulosonyl-lipid IV(A) + CMP-3-deoxy-D-manno-octulosonate <=> KDO2-lipid IVA + CMP (R05074, EC 2.4.99.13). Catalysed by 3-deoxy-D-manno-octulosonic-acid transferase: C7V42_17865.
(9) KDO2-lipid IVA <=> Lauroyl-KDO2-lipid IV(A). Dodecanoyl-[acyl-carrier protein] + KDO2-lipid IVA <=> Lauroyl-KDO2-lipid IV(A) + Acyl-carrier protein (R05146, EC 2.3.1.241). Catalysed by Kdo2-lipid IVA lauroyltransferase/acyltransferase: C7V42_17870, C7V42_19480.
(10) Lauroyl-KDO2-lipid IV(A) <=> KDO2-lipid A. Reaction R05075. No gene is listed for this step.

Methionine biosynthesis, aspartate => homoserine => methionine (module M00017, partly present)
(1) L-Aspartate <=> 4-Phospho-L-aspartate. Reaction R00480 (C7V42_12875, lysA), as in step 1 of module M00016.
(2) 4-Phospho-L-aspartate <=> L-Aspartate 4-semialdehyde. Reaction R02291 (C7V42_13875), as in step 2 of module M00016.
(3) L-Aspartate 4-semialdehyde <=> L-Homoserine. Reaction R01773 (C7V42_15490, C7V42_12875), as in step 3 of module M00018. Alternatively: Reaction R01775 (C7V42_15490, C7V42_12875), as in step 3 of module M00018.
(4) L-Homoserine <=> O-Succinyl-L-homoserine. Succinyl-CoA + L-Homoserine <=> CoA + O-Succinyl-L-homoserine (R01777, EC 2.3.1.46). Catalysed by homoserine O-acetyltransferase/O-succinyltransferase: C7V42_10495, C7V42_15500; homoserine O-succinyltransferase/O-acetyltransferase: C7V42_16210.
(5) O-Succinyl-L-homoserine <=> L-Cystathionine. O-Succinyl-L-homoserine + L-Cysteine <=> L-Cystathionine + Succinate (R03260, EC 2.5.1.48). Catalysed by cystathionine gamma-synthase: metB (C7V42_15495).
(6) From the product of step 3: L-Homoserine <=> O-Phospho-L-homoserine. Reaction R01771 (C7V42_12870), as in step 4 of module M00018.
(7) O-Phospho-L-homoserine <=> L-Cystathionine. Reaction R13363. No gene is listed for this step.
(8) L-Cystathionine <=> L-Homocysteine. Reaction R01286. No gene is listed for this step.
(9) L-Homocysteine <=> L-Methionine. 5-Methyltetrahydrofolate + L-Homocysteine <=> Tetrahydrofolate + L-Methionine (R00946, EC 2.1.1.13). Catalysed by 5-methyltetrahydrofolate--homocysteine methyltransferase: C7V42_08445. Alternatively: 5-Methyltetrahydropteroyltri-L-glutamate + L-Homocysteine <=> Tetrahydropteroyltri-L-glutamate + L-Methionine (R04405, EC 2.1.1.14). Catalysed by 5-methyltetrahydropteroyltriglutamate--homocysteine methyltransferase: C7V42_01600.

Reductive citrate cycle (Arnon-Buchanan cycle) (module M00173, partly present)
(1) Acetyl-CoA <=> Pyruvate. Reaction R01196 or R10866. No gene is listed for this step.
(2) Pyruvate <=> Phosphoenolpyruvate. ATP + Pyruvate + H2O <=> AMP + Phosphoenolpyruvate + Orthophosphate (R00199, EC 2.7.9.2). Catalysed by pyruvate, water dikinase: C7V42_11000.
(3) Phosphoenolpyruvate <=> Oxaloacetate. Orthophosphate + Oxaloacetate <=> H2O + Phosphoenolpyruvate + CO2 (R00345, EC 4.1.1.31). Catalysed by phosphoenolpyruvate carboxylase: C7V42_04480.
(4) Oxaloacetate <=> (S)-Malate. Reaction R00342 (C7V42_05445), as in step 10 of module M00009.
(5) (S)-Malate <=> Fumarate. Reaction R01082 (C7V42_07970, aspA), as in step 9 of module M00009.
(6) Fumarate <=> Succinate. Reaction R02164 (C7V42_11195, C7V42_11205, sdhC, sdhD), as in step 8 of module M00009.
(7) Succinate <=> Succinyl-CoA. Reaction R00405 (C7V42_16550, C7V42_16555), as in step 7 of module M00009.
(8) Succinyl-CoA <=> 2-Oxoglutarate. Reaction R01197. No gene is listed for this step.
(9) 2-Oxoglutarate <=> Isocitrate. Reaction R00267 (C7V42_19710), as in step 3 of module M00009.
(10) Isocitrate <=> cis-Aconitate. Reaction R01900 (acnB, acnA), as in step 2 of module M00009.
(11) cis-Aconitate <=> Citrate. Reaction R01325 (acnB, acnA), as in step 2 of module M00009.
(12) Citrate <=> (3S)-Citryl-CoA. Reaction R01322. No gene is listed for this step.
(13) (3S)-Citryl-CoA <=> Oxaloacetate + Acetyl-CoA. Reaction R00354. No gene is listed for this step.

C5 isoprenoid biosynthesis, non-mevalonate pathway (module M00096, partly present)
(1) D-Glyceraldehyde 3-phosphate + Pyruvate <=> 1-Deoxy-D-xylulose 5-phosphate. Pyruvate + D-Glyceraldehyde 3-phosphate <=> 1-Deoxy-D-xylulose 5-phosphate + CO2 (R05636, EC 2.2.1.7). Catalysed by 1-deoxy-D-xylulose-5-phosphate synthase: C7V42_09345.
(2) 1-Deoxy-D-xylulose 5-phosphate <=> 2-C-Methyl-D-erythritol 4-phosphate. 2-C-Methyl-D-erythritol 4-phosphate + NADP+ <=> 1-Deoxy-D-xylulose 5-phosphate + NADPH + H+ (R05688, EC 1.1.1.267). Catalysed by 1-deoxy-D-xylulose-5-phosphate reductoisomerase: C7V42_07690.
(3) 2-C-Methyl-D-erythritol 4-phosphate <=> 4-(Cytidine 5'-diphospho)-2-C-methyl-D-erythritol. 2-C-Methyl-D-erythritol 4-phosphate + CTP <=> 4-(Cytidine 5'-diphospho)-2-C-methyl-D-erythritol + Diphosphate (R05633, EC 2.7.7.60). Catalysed by 2-C-methyl-D-erythritol 4-phosphate cytidylyltransferase: C7V42_13380.
(4) 4-(Cytidine 5'-diphospho)-2-C-methyl-D-erythritol <=> 2-Phospho-4-(cytidine 5'-diphospho)-2-C-methyl-D-erythritol. 4-(Cytidine 5'-diphospho)-2-C-methyl-D-erythritol + ATP <=> 2-Phospho-4-(cytidine 5'-diphospho)-2-C-methyl-D-erythritol + ADP (R05634, EC 2.7.1.148). Catalysed by 4-diphosphocytidyl-2-C-methyl-D-erythritol kinase: C7V42_05125.
(5) 2-Phospho-4-(cytidine 5'-diphospho)-2-C-methyl-D-erythritol <=> 2-C-Methyl-D-erythritol 2,4-cyclodiphosphate. 2-Phospho-4-(cytidine 5'-diphospho)-2-C-methyl-D-erythritol <=> 2-C-Methyl-D-erythritol 2,4-cyclodiphosphate + CMP (R05637, EC 4.6.1.12). Catalysed by 2-C-methyl-D-erythritol 2,4-cyclodiphosphate synthase: C7V42_13375.
(6) 2-C-Methyl-D-erythritol 2,4-cyclodiphosphate <=> 1-Hydroxy-2-methyl-2-butenyl 4-diphosphate. 2-C-Methyl-D-erythritol 2,4-cyclodiphosphate + 2 Reduced ferredoxin <=> 1-Hydroxy-2-methyl-2-butenyl 4-diphosphate + H2O + 2 Oxidized ferredoxin (R08689, EC 1.17.7.1). Catalysed by (E)-4-hydroxy-3-methylbut-2-enyl-diphosphate synthase: ispG (C7V42_12955). Alternatively: 1-Hydroxy-2-methyl-2-butenyl 4-diphosphate + H2O + Oxidized flavodoxin <=> 2-C-Methyl-D-erythritol 2,4-cyclodiphosphate + Reduced flavodoxin (R10859, EC 1.17.7.3). Catalysed by (E)-4-hydroxy-3-methylbut-2-enyl-diphosphate synthase: ispG.
(7) 1-Hydroxy-2-methyl-2-butenyl 4-diphosphate <=> Isopentenyl diphosphate. 1-Hydroxy-2-methyl-2-butenyl 4-diphosphate + 2 Reduced ferredoxin + 2 H+ <=> Isopentenyl diphosphate + 2 Oxidized ferredoxin + H2O (R05884, EC 1.17.7.4). Catalysed by 4-hydroxy-3-methylbut-2-en-1-yl diphosphate reductase: C7V42_06805.
(8) Isopentenyl diphosphate <=> Dimethylallyl diphosphate. Reaction R01123. No gene is listed for this step.

Pimeloyl-ACP biosynthesis, BioC-BioH pathway, malonyl-ACP => pimeloyl-ACP (module M00572, partly present)
(1) Malonyl-[acyl-carrier protein] <=> Malonyl-[acp] methyl ester. S-Adenosyl-L-methionine + Malonyl-[acyl-carrier protein] <=> S-Adenosyl-L-homocysteine + Malonyl-[acp] methyl ester (R09543, EC 2.1.1.197). Catalysed by malonyl-CoA O-methyltransferase: bioC (C7V42_01895), C7V42_09110.
(2) Malonyl-[acp] methyl ester <=> 3-Ketoglutaryl-[acp] methyl ester. Malonyl-[acp] methyl ester + Malonyl-[acyl-carrier protein] <=> 3-Ketoglutaryl-[acp] methyl ester + CO2 + Acyl-carrier protein (R10115, EC 2.3.1.179, 2.3.1.41). Catalysed by 3-oxoacyl-[acyl-carrier-protein] synthase I: C7V42_18575, C7V42_20890; 3-oxoacyl-[acyl-carrier-protein] synthase II: fabF.
(3) 3-Ketoglutaryl-[acp] methyl ester <=> 3-Hydroxyglutaryl-[acp] methyl ester. 3-Ketoglutaryl-[acp] methyl ester + NADPH + H+ <=> 3-Hydroxyglutaryl-[acp] methyl ester + NADP+ (R10116, EC 1.1.1.100). Catalysed by 3-oxoacyl-[acyl-carrier protein] reductase: C7V42_01900, fabG, C7V42_20915.
(4) 3-Hydroxyglutaryl-[acp] methyl ester <=> Enoylglutaryl-[acp] methyl ester. 3-Hydroxyglutaryl-[acp] methyl ester <=> Enoylglutaryl-[acp] methyl ester + H2O (R10117, EC 4.2.1.59). Catalysed by 3-hydroxyacyl-[acyl-carrier-protein] dehydratase: fabZ.
(5) Enoylglutaryl-[acp] methyl ester <=> Glutaryl-[acp] methyl ester. Reaction R10118. No gene is listed for this step.
(6) Glutaryl-[acp] methyl ester <=> 3-Ketopimeloyl-[acp] methyl ester. Glutaryl-[acp] methyl ester + Malonyl-[acyl-carrier protein] <=> 3-Ketopimeloyl-[acp] methyl ester + CO2 + Acyl-carrier protein (R10119, EC 2.3.1.179, 2.3.1.41). Catalysed by 3-oxoacyl-[acyl-carrier-protein] synthase I: C7V42_18575, C7V42_20890; 3-oxoacyl-[acyl-carrier-protein] synthase II: fabF.
(7) 3-Ketopimeloyl-[acp] methyl ester <=> 3-Hydroxypimeloyl-[acp] methyl ester. 3-Ketopimeloyl-[acp] methyl ester + NADPH + H+ <=> 3-Hydroxypimeloyl-[acp] methyl ester + NADP+ (R10120, EC 1.1.1.100). Catalysed by 3-oxoacyl-[acyl-carrier protein] reductase: C7V42_01900, fabG, C7V42_20915.
(8) 3-Hydroxypimeloyl-[acp] methyl ester <=> Enoylpimeloyl-[acp] methyl ester. 3-Hydroxypimeloyl-[acp] methyl ester <=> Enoylpimeloyl-[acp] methyl ester + H2O (R10121, EC 4.2.1.59). Catalysed by 3-hydroxyacyl-[acyl-carrier-protein] dehydratase: fabZ.
(9) Enoylpimeloyl-[acp] methyl ester <=> Pimeloyl-[acyl-carrier protein] methyl ester. Reaction R10122. No gene is listed for this step.
(10) Pimeloyl-[acyl-carrier protein] methyl ester <=> Pimeloyl-[acyl-carrier protein]. Pimeloyl-[acyl-carrier protein] methyl ester + H2O <=> Pimeloyl-[acyl-carrier protein] + Methanol (R09725, EC 3.1.1.85). Catalysed by pimeloyl-[acyl-carrier protein] methyl ester esterase: bioH (C7V42_01905).

Ubiquinone biosynthesis, prokaryotes, chorismate (+ polyprenyl-PP) => ubiquinol (module M00117, partly present)
(1) Chorismate <=> 4-Hydroxybenzoate. 4-Hydroxybenzoate + Pyruvate <=> Chorismate (R01302, EC 4.1.3.40). Catalysed by chorismate lyase / 3-hydroxybenzoate synthase: C7V42_20965.
(2) 4-Hydroxybenzoate + all-trans-Polyprenyl diphosphate <=> 4-Hydroxy-3-polyprenylbenzoate. all-trans-Polyprenyl diphosphate + 4-Hydroxybenzoate <=> 4-Hydroxy-3-polyprenylbenzoate + Diphosphate (R05000, EC 2.5.1.39). Catalysed by 4-hydroxybenzoate polyprenyltransferase: ubiA (C7V42_01960).
(3) 4-Hydroxy-3-polyprenylbenzoate <=> 2-Polyprenylphenol. Reaction R04985. No gene is listed for this step.
(4) 2-Polyprenylphenol <=> 2-Polyprenyl-6-hydroxyphenol. Reaction R08768. No gene is listed for this step.
(5) 2-Polyprenyl-6-hydroxyphenol <=> 2-Polyprenyl-6-methoxyphenol. 2-Polyprenyl-6-hydroxyphenol + S-Adenosyl-L-methionine <=> 2-Polyprenyl-6-methoxyphenol + S-Adenosyl-L-homocysteine (R08769, EC 2.1.1.222). Catalysed by 2-polyprenyl-6-hydroxyphenyl methylase / 3-demethylubiquinone-9 3-methyltransferase: C7V42_10300.
(6) 2-Polyprenyl-6-methoxyphenol <=> 2-Methoxy-6-all-trans-polyprenyl-1,4-benzoquinol. 2-Polyprenyl-6-methoxyphenol + Oxygen <=> 2-Methoxy-6-all-trans-polyprenyl-1,4-benzoquinol + H2O (R12658, EC 1.14.13.-). Catalysed by 2-octaprenyl-6-methoxyphenol hydroxylase: C7V42_04730.
(7) 2-Methoxy-6-all-trans-polyprenyl-1,4-benzoquinol <=> 5-Methoxy-2-methyl-3-(all-trans-polyprenyl)benzene-1,4-diol. S-Adenosyl-L-methionine + 2-Methoxy-6-all-trans-polyprenyl-1,4-benzoquinol <=> S-Adenosyl-L-homocysteine + 5-Methoxy-2-methyl-3-(all-trans-polyprenyl)benzene-1,4-diol (R09737, EC 2.1.1.201). Catalysed by demethylmenaquinone methyltransferase / 2-methoxy-6-polyprenyl-1,4-benzoquinol methylase: C7V42_03450.
(8) 5-Methoxy-2-methyl-3-(all-trans-polyprenyl)benzene-1,4-diol <=> 3-Demethylubiquinol. 5-Methoxy-2-methyl-3-(all-trans-polyprenyl)benzene-1,4-diol + Reduced acceptor + Oxygen <=> 3-Demethylubiquinol + Acceptor + H2O (R12067, EC 1.14.99.60). Catalysed by 3-demethoxyubiquinol 3-hydroxylase: C7V42_04735; 3-demethoxyubiquinol 3-hydroxylase: C7V42_02535.
(9) 3-Demethylubiquinol <=> Ubiquinol. S-Adenosyl-L-methionine + 3-Demethylubiquinol <=> S-Adenosyl-L-homocysteine + Ubiquinol (R12657, EC 2.1.1.64). Catalysed by 2-polyprenyl-6-hydroxyphenyl methylase / 3-demethylubiquinone-9 3-methyltransferase: C7V42_10300.

NAD biosynthesis, tryptophan => quinolinate => NAD (module M00912, partly present)
(1) L-Tryptophan <=> L-Formylkynurenine. L-Tryptophan + Oxygen <=> L-Formylkynurenine (R00678, EC 1.13.11.11). Catalysed by tryptophan 2,3-dioxygenase: C7V42_02270.
(2) L-Formylkynurenine <=> L-Kynurenine. Reaction R01959. No gene is listed for this step.
(3) L-Kynurenine <=> 3-Hydroxy-L-kynurenine. L-Kynurenine + Oxygen + NADPH + H+ <=> 3-Hydroxy-L-kynurenine + NADP+ + H2O (R01960, EC 1.14.13.9). Catalysed by kynurenine 3-monooxygenase: C7V42_08660.
(4) 3-Hydroxy-L-kynurenine <=> 3-Hydroxyanthranilate. 3-Hydroxy-L-kynurenine + H2O <=> 3-Hydroxyanthranilate + L-Alanine (R02668, EC 3.7.1.3). Catalysed by kynureninase: kynU (C7V42_08665).
(5) 3-Hydroxyanthranilate <=> 2-Amino-3-carboxymuconate semialdehyde. 3-Hydroxyanthranilate + Oxygen <=> 2-Amino-3-carboxymuconate semialdehyde (R02665, EC 1.13.11.6). Catalysed by 3-hydroxyanthranilate 3,4-dioxygenase: C7V42_08675.
(6) 2-Amino-3-carboxymuconate semialdehyde <=> Quinolinate. Quinolinate + H2O <=> 2-Amino-3-carboxymuconate semialdehyde (R04293). Non-enzymatic.
(7) Quinolinate <=> Nicotinate D-ribonucleotide. Nicotinate D-ribonucleotide + Diphosphate + CO2 <=> Quinolinate + 5-Phospho-alpha-D-ribose 1-diphosphate (R03348, EC 2.4.2.19). Catalysed by nicotinate-nucleotide pyrophosphorylase (carboxylating): nadC (C7V42_13635).
(8) Nicotinate D-ribonucleotide <=> Deamino-NAD+. ATP + Nicotinate D-ribonucleotide <=> Diphosphate + Deamino-NAD+ (R03005, EC 2.7.7.1, 2.7.7.18). Catalysed by nicotinate-nucleotide adenylyltransferase: C7V42_14195; bifunctional NMN adenylyltransferase/nudix hydrolase: C7V42_03675.
(9) Deamino-NAD+ <=> NAD+. ATP + Deamino-NAD+ + L-Glutamine + H2O <=> AMP + Diphosphate + NAD+ + L-Glutamate (R00257, EC 6.3.5.1). Catalysed by NAD+ synthase (glutamine-hydrolysing): C7V42_16535.

De novo pyrimidine biosynthesis, glutamine (+ PRPP) => UMP (module M00051, partly present)
(1) L-Glutamine <=> Carbamoyl phosphate. 2 ATP + L-Glutamine + HCO3- + H2O <=> 2 ADP + Orthophosphate + L-Glutamate + Carbamoyl phosphate (R00575, EC 6.3.5.5). Catalysed by carbamoyl-phosphate synthase large subunit: carB (C7V42_12655); carbamoyl-phosphate synthase small subunit: C7V42_12665.
(2) Carbamoyl phosphate <=> N-Carbamoyl-L-aspartate. Carbamoyl phosphate + L-Aspartate <=> Orthophosphate + N-Carbamoyl-L-aspartate (R01397, EC 2.1.3.2). Catalysed by aspartate carbamoyltransferase catalytic subunit: pyrB (C7V42_14885).
(3) N-Carbamoyl-L-aspartate <=> (S)-Dihydroorotate. (S)-Dihydroorotate + H2O <=> N-Carbamoyl-L-aspartate (R01993, EC 3.5.2.3). Catalysed by dihydroorotase: C7V42_10350.
(4) (S)-Dihydroorotate <=> Orotate. (S)-Dihydroorotate + Quinone <=> Orotate + Hydroquinone (R01868, EC 1.3.5.2). Catalysed by dihydroorotate dehydrogenase: C7V42_12915.
(5) Orotate + 5-Phospho-alpha-D-ribose 1-diphosphate <=> Orotidine 5'-phosphate. Orotidine 5'-phosphate + Diphosphate <=> Orotate + 5-Phospho-alpha-D-ribose 1-diphosphate (R01870, EC 2.4.2.10). Catalysed by orotate phosphoribosyltransferase: C7V42_20070.
(6) Orotidine 5'-phosphate <=> UMP. Orotidine 5'-phosphate <=> UMP + CO2 (R00965, EC 4.1.1.23). Catalysed by orotidine-5'-phosphate decarboxylase: C7V42_21800.

Thiamine biosynthesis, prokaryotes, AIR (+ DXP/tyrosine) => TMP/TPP (module M00127, partly present)
(1) Sulfur-carrier protein <=> Adenylyl-[sulfur-carrier protein]. Reaction R07459. No gene is listed for this step.
(2) Adenylyl-[sulfur-carrier protein] <=> Thiocarboxy-[sulfur-carrier protein]. Reaction R07461. No gene is listed for this step.
(3) New starting compound: L-Tyrosine <=> Iminoglycine. Reaction R10246. No gene is listed for this step.
(4) 1-Deoxy-D-xylulose 5-phosphate + Iminoglycine + Thiocarboxy-[sulfur-carrier protein] <=> 2-[(2R,5Z)-2-Carboxy-4-methylthiazol-5(2H)-ylidene]ethyl phosphate. 1-Deoxy-D-xylulose 5-phosphate + Iminoglycine + Thiocarboxy-[sulfur-carrier protein] <=> 2-[(2R,5Z)-2-Carboxy-4-methylthiazol-5(2H)-ylidene]ethyl phosphate + Sulfur-carrier protein + 2 H2O (R10247, EC 2.8.1.10). Catalysed by thiazole synthase: C7V42_17015.
(5) 2-[(2R,5Z)-2-Carboxy-4-methylthiazol-5(2H)-ylidene]ethyl phosphate <=> 2-(2-Carboxy-4-methylthiazol-5-yl)ethyl phosphate. Reaction R09977. No gene is listed for this step.
(6) New starting compound: Aminoimidazole ribotide <=> 4-Amino-2-methyl-5-(phosphooxymethyl)pyrimidine. Aminoimidazole ribotide + S-Adenosyl-L-methionine <=> 4-Amino-2-methyl-5-(phosphooxymethyl)pyrimidine + 5'-Deoxyadenosine + L-Methionine + Formate + CO (R03472, EC 4.1.99.17). Catalysed by phosphomethylpyrimidine synthase: C7V42_17760.
(7) 4-Amino-2-methyl-5-(phosphooxymethyl)pyrimidine <=> 4-Amino-5-hydroxymethyl-2-methylpyrimidine diphosphate. ATP + 4-Amino-2-methyl-5-(phosphooxymethyl)pyrimidine <=> ADP + 4-Amino-5-hydroxymethyl-2-methylpyrimidine diphosphate (R04509, EC 2.7.4.7). Catalysed by hydroxymethylpyrimidine/phosphomethylpyrimidine kinase: thiD (C7V42_13220).
(8) 4-Amino-5-hydroxymethyl-2-methylpyrimidine diphosphate + 2-(2-Carboxy-4-methylthiazol-5-yl)ethyl phosphate <=> Thiamin monophosphate. 4-Amino-5-hydroxymethyl-2-methylpyrimidine diphosphate + 2-(2-Carboxy-4-methylthiazol-5-yl)ethyl phosphate <=> Thiamin monophosphate + Diphosphate + CO2 (R10712, EC 2.5.1.3). Catalysed by thiamine-phosphate pyrophosphorylase: C7V42_17595.
(9) Thiamin monophosphate <=> Thiamin diphosphate. ATP + Thiamin monophosphate <=> ADP + Thiamin diphosphate (R00617, EC 2.7.4.16). Catalysed by thiamine-monophosphate kinase: thiL (C7V42_04180).

Pyridoxal phosphate biosynthesis, erythrose-4P => pyridoxal-P (module M00124, partly present)
(1) D-Erythrose 4-phosphate <=> 4-Phospho-D-erythronate. Reaction R01825. No gene is listed for this step.
(2) 4-Phospho-D-erythronate <=> 2-Oxo-3-hydroxy-4-phosphobutanoate. Reaction R04210. No gene is listed for this step.
(3) 2-Oxo-3-hydroxy-4-phosphobutanoate <=> O-Phospho-4-hydroxy-L-threonine. O-Phospho-4-hydroxy-L-threonine + 2-Oxoglutarate <=> 2-Oxo-3-hydroxy-4-phosphobutanoate + L-Glutamate (R05085, EC 2.6.1.52). Catalysed by phosphoserine aminotransferase: C7V42_08865.
(4) O-Phospho-4-hydroxy-L-threonine <=> 2-Amino-3-oxo-4-phosphonooxybutyrate. O-Phospho-4-hydroxy-L-threonine + NAD+ <=> 2-Amino-3-oxo-4-phosphonooxybutyrate + NADH + H+ (R05681, EC 1.1.1.262). Catalysed by 4-hydroxythreonine-4-phosphate dehydrogenase: pdxA (C7V42_04695).
